Metabolic pathways - Priestia koreensis (part 1 of 8)
KEGG pathway pks01100
Organism: Priestia koreensis (Prokaryotes > Bacteria > Bacilli > Priestia)
Projected from a reference pathway through KEGG orthologs, so not all of it need apply to this organism.
Class: Pathway map

Fatty acid biosynthesis, elongation (module M00083, complete in this genome)
1. Acetyl-[acyl-carrier protein] + Malonyl-[acyl-carrier protein] <=> Acetoacetyl-[acp]. Acetyl-[acyl-carrier protein] + Malonyl-[acyl-carrier protein] <=> Acetoacetyl-[acp] + CO2 + Acyl-carrier protein (R04355, EC 2.3.1.179). Catalysed by 3-oxoacyl-[acyl-carrier-protein] synthase II: fabF (IE339_03790).
2. Acetoacetyl-[acp] <=> (3R)-3-Hydroxybutanoyl-[acyl-carrier protein]. (3R)-3-Hydroxybutanoyl-[acyl-carrier protein] + NADP+ <=> Acetoacetyl-[acp] + NADPH + H+ (R04533, EC 1.1.1.100). Catalysed by 3-oxoacyl-[acyl-carrier protein] reductase: IE339_02370, fabG (IE339_03500), IE339_09970, IE339_10135, IE339_10240, IE339_15765, IE339_16770, fabG (IE339_17355).
3. (3R)-3-Hydroxybutanoyl-[acyl-carrier protein] <=> But-2-enoyl-[acyl-carrier protein]. (3R)-3-Hydroxybutanoyl-[acyl-carrier protein] <=> But-2-enoyl-[acyl-carrier protein] + H2O (R04428, EC 4.2.1.59). Catalysed by 3-hydroxyacyl-[acyl-carrier-protein] dehydratase: fabZ (IE339_22620).
4. But-2-enoyl-[acyl-carrier protein] <=> Butyryl-[acp]. Butyryl-[acp] + NAD+ <=> But-2-enoyl-[acyl-carrier protein] + NADH + H+ (R04429, EC 1.3.1.9). Catalysed by enoyl-[acyl-carrier protein] reductase I: fabI (IE339_04060); enoyl-[acyl-carrier protein] reductase II: IE339_04010. Alternatively: Butyryl-[acp] + NADP+ <=> But-2-enoyl-[acyl-carrier protein] + NADPH + H+ (R04430, EC 1.3.1.10, 1.3.1.104). Catalysed by enoyl-[acyl-carrier protein] reductase I: fabI; enoyl-[acyl-carrier protein] reductase III: fabL (IE339_02595).
5. Butyryl-[acp] + Malonyl-[acyl-carrier protein] <=> 3-Oxohexanoyl-[acp]. Butyryl-[acp] + Malonyl-[acyl-carrier protein] <=> 3-Oxohexanoyl-[acp] + CO2 + Acyl-carrier protein (R04952, EC 2.3.1.179). Catalysed by 3-oxoacyl-[acyl-carrier-protein] synthase II: fabF.
6. 3-Oxohexanoyl-[acp] <=> (3R)-3-Hydroxyhexanoyl-[acyl-carrier protein]. (3R)-3-Hydroxyhexanoyl-[acyl-carrier protein] + NADP+ <=> 3-Oxohexanoyl-[acp] + NADPH + H+ (R04953, EC 1.1.1.100). Catalysed by 3-oxoacyl-[acyl-carrier protein] reductase: IE339_02370, fabG, IE339_09970, IE339_10135, IE339_10240, IE339_15765, IE339_16770.
7. (3R)-3-Hydroxyhexanoyl-[acyl-carrier protein] <=> trans-Hex-2-enoyl-[acp]. (3R)-3-Hydroxyhexanoyl-[acyl-carrier protein] <=> trans-Hex-2-enoyl-[acp] + H2O (R04954, EC 4.2.1.59). Catalysed by 3-hydroxyacyl-[acyl-carrier-protein] dehydratase: fabZ.
8. trans-Hex-2-enoyl-[acp] <=> Hexanoyl-[acp]. Hexanoyl-[acp] + NAD+ <=> trans-Hex-2-enoyl-[acp] + NADH + H+ (R04955, EC 1.3.1.9). Catalysed by enoyl-[acyl-carrier protein] reductase I: fabI; enoyl-[acyl-carrier protein] reductase II: IE339_04010. Alternatively: Hexanoyl-[acp] + NADP+ <=> trans-Hex-2-enoyl-[acp] + NADPH + H+ (R04956, EC 1.3.1.10, 1.3.1.104). Catalysed by enoyl-[acyl-carrier protein] reductase I: fabI; enoyl-[acyl-carrier protein] reductase III: fabL.
9. Hexanoyl-[acp] + Malonyl-[acyl-carrier protein] <=> 3-Oxooctanoyl-[acp]. Hexanoyl-[acp] + Malonyl-[acyl-carrier protein] <=> 3-Oxooctanoyl-[acp] + CO2 + Acyl-carrier protein (R04957, EC 2.3.1.179). Catalysed by 3-oxoacyl-[acyl-carrier-protein] synthase II: fabF.
10. 3-Oxooctanoyl-[acp] <=> (3R)-3-Hydroxyoctanoyl-[acyl-carrier protein]. (3R)-3-Hydroxyoctanoyl-[acyl-carrier protein] + NADP+ <=> 3-Oxooctanoyl-[acp] + NADPH + H+ (R04536, EC 1.1.1.100). Catalysed by 3-oxoacyl-[acyl-carrier protein] reductase: IE339_02370, fabG, IE339_09970, IE339_10135, IE339_10240, IE339_15765, IE339_16770.
11. (3R)-3-Hydroxyoctanoyl-[acyl-carrier protein] <=> trans-Oct-2-enoyl-[acp]. (3R)-3-Hydroxyoctanoyl-[acyl-carrier protein] <=> trans-Oct-2-enoyl-[acp] + H2O (R04537, EC 4.2.1.59). Catalysed by 3-hydroxyacyl-[acyl-carrier-protein] dehydratase: fabZ.
12. trans-Oct-2-enoyl-[acp] <=> Octanoyl-[acp]. Octanoyl-[acp] + NAD+ <=> trans-Oct-2-enoyl-[acp] + NADH + H+ (R04958, EC 1.3.1.9). Catalysed by enoyl-[acyl-carrier protein] reductase I: fabI; enoyl-[acyl-carrier protein] reductase II: IE339_04010. Alternatively: Octanoyl-[acp] + NADP+ <=> trans-Oct-2-enoyl-[acp] + NADPH + H+ (R04959, EC 1.3.1.10, 1.3.1.104). Catalysed by enoyl-[acyl-carrier protein] reductase I: fabI; enoyl-[acyl-carrier protein] reductase III: fabL.
13. Octanoyl-[acp] + Malonyl-[acyl-carrier protein] <=> 3-Oxodecanoyl-[acp]. Octanoyl-[acp] + Malonyl-[acyl-carrier protein] <=> 3-Oxodecanoyl-[acp] + CO2 + Acyl-carrier protein (R04960, EC 2.3.1.179). Catalysed by 3-oxoacyl-[acyl-carrier-protein] synthase II: fabF.
14. 3-Oxodecanoyl-[acp] <=> (3R)-3-Hydroxydecanoyl-[acyl-carrier protein]. (3R)-3-Hydroxydecanoyl-[acyl-carrier protein] + NADP+ <=> 3-Oxodecanoyl-[acp] + NADPH (R04534, EC 1.1.1.100). Catalysed by 3-oxoacyl-[acyl-carrier protein] reductase: IE339_02370, fabG, IE339_09970, IE339_10135, IE339_10240, IE339_15765, IE339_16770.
15. (3R)-3-Hydroxydecanoyl-[acyl-carrier protein] <=> trans-Dec-2-enoyl-[acp]. (3R)-3-Hydroxydecanoyl-[acyl-carrier protein] <=> trans-Dec-2-enoyl-[acp] + H2O (R04535, EC 4.2.1.59). Catalysed by 3-hydroxyacyl-[acyl-carrier-protein] dehydratase: fabZ.
16. trans-Dec-2-enoyl-[acp] <=> Decanoyl-[acp]. Decanoyl-[acp] + NAD+ <=> trans-Dec-2-enoyl-[acp] + NADH + H+ (R04961, EC 1.3.1.9). Catalysed by enoyl-[acyl-carrier protein] reductase I: fabI; enoyl-[acyl-carrier protein] reductase II: IE339_04010. Alternatively: Decanoyl-[acp] + NADP+ <=> trans-Dec-2-enoyl-[acp] + NADPH + H+ (R04962, EC 1.3.1.10, 1.3.1.104). Catalysed by enoyl-[acyl-carrier protein] reductase I: fabI; enoyl-[acyl-carrier protein] reductase III: fabL.
17. Decanoyl-[acp] + Malonyl-[acyl-carrier protein] <=> 3-Oxododecanoyl-[acp]. Decanoyl-[acp] + Malonyl-[acyl-carrier protein] <=> 3-Oxododecanoyl-[acp] + CO2 + Acyl-carrier protein (R04963, EC 2.3.1.179). Catalysed by 3-oxoacyl-[acyl-carrier-protein] synthase II: fabF.
18. 3-Oxododecanoyl-[acp] <=> (3R)-3-Hydroxydodecanoyl-[acyl-carrier protein]. (3R)-3-Hydroxydodecanoyl-[acyl-carrier protein] + NADP+ <=> 3-Oxododecanoyl-[acp] + NADPH + H+ (R04964, EC 1.1.1.100). Catalysed by 3-oxoacyl-[acyl-carrier protein] reductase: IE339_02370, fabG, IE339_09970, IE339_10135, IE339_10240, IE339_15765, IE339_16770.
19. (3R)-3-Hydroxydodecanoyl-[acyl-carrier protein] <=> trans-Dodec-2-enoyl-[acp]. (3R)-3-Hydroxydodecanoyl-[acyl-carrier protein] <=> trans-Dodec-2-enoyl-[acp] + H2O (R04965, EC 4.2.1.59). Catalysed by 3-hydroxyacyl-[acyl-carrier-protein] dehydratase: fabZ.
20. trans-Dodec-2-enoyl-[acp] <=> Dodecanoyl-[acyl-carrier protein]. Dodecanoyl-[acyl-carrier protein] + NAD+ <=> trans-Dodec-2-enoyl-[acp] + NADH + H+ (R04724, EC 1.3.1.9). Catalysed by enoyl-[acyl-carrier protein] reductase I: fabI; enoyl-[acyl-carrier protein] reductase II: IE339_04010. Alternatively: Dodecanoyl-[acyl-carrier protein] + NADP+ <=> trans-Dodec-2-enoyl-[acp] + NADPH + H+ (R04725, EC 1.3.1.10, 1.3.1.104). Catalysed by enoyl-[acyl-carrier protein] reductase I: fabI; enoyl-[acyl-carrier protein] reductase III: fabL.
21. Dodecanoyl-[acyl-carrier protein] + Malonyl-[acyl-carrier protein] <=> 3-Oxotetradecanoyl-[acp]. Dodecanoyl-[acyl-carrier protein] + Malonyl-[acyl-carrier protein] <=> 3-Oxotetradecanoyl-[acp] + CO2 + Acyl-carrier protein (R04726, EC 2.3.1.179). Catalysed by 3-oxoacyl-[acyl-carrier-protein] synthase II: fabF.
22. 3-Oxotetradecanoyl-[acp] <=> (3R)-3-Hydroxytetradecanoyl-[acyl-carrier protein]. (3R)-3-Hydroxytetradecanoyl-[acyl-carrier protein] + NADP+ <=> 3-Oxotetradecanoyl-[acp] + NADPH + H+ (R04566, EC 1.1.1.100). Catalysed by 3-oxoacyl-[acyl-carrier protein] reductase: IE339_02370, fabG, IE339_09970, IE339_10135, IE339_10240, IE339_15765, IE339_16770.
23. (3R)-3-Hydroxytetradecanoyl-[acyl-carrier protein] <=> trans-Tetradec-2-enoyl-[acp]. (3R)-3-Hydroxytetradecanoyl-[acyl-carrier protein] <=> trans-Tetradec-2-enoyl-[acp] + H2O (R04568, EC 4.2.1.59). Catalysed by 3-hydroxyacyl-[acyl-carrier-protein] dehydratase: fabZ.
24. trans-Tetradec-2-enoyl-[acp] <=> Tetradecanoyl-[acp]. Tetradecanoyl-[acp] + NAD+ <=> trans-Tetradec-2-enoyl-[acp] + NADH + H+ (R04966, EC 1.3.1.9). Catalysed by enoyl-[acyl-carrier protein] reductase I: fabI; enoyl-[acyl-carrier protein] reductase II: IE339_04010. Alternatively: Tetradecanoyl-[acp] + NADP+ <=> trans-Tetradec-2-enoyl-[acp] + NADPH + H+ (R04967, EC 1.3.1.10, 1.3.1.104). Catalysed by enoyl-[acyl-carrier protein] reductase I: fabI; enoyl-[acyl-carrier protein] reductase III: fabL.
25. Tetradecanoyl-[acp] + Malonyl-[acyl-carrier protein] <=> 3-Oxohexadecanoyl-[acp]. Tetradecanoyl-[acp] + Malonyl-[acyl-carrier protein] <=> 3-Oxohexadecanoyl-[acp] + CO2 + Acyl-carrier protein (R04968, EC 2.3.1.179). Catalysed by 3-oxoacyl-[acyl-carrier-protein] synthase II: fabF.
26. 3-Oxohexadecanoyl-[acp] <=> (3R)-3-Hydroxypalmitoyl-[acyl-carrier protein]. (3R)-3-Hydroxypalmitoyl-[acyl-carrier protein] + NADP+ <=> 3-Oxohexadecanoyl-[acp] + NADPH + H+ (R04543, EC 1.1.1.100). Catalysed by 3-oxoacyl-[acyl-carrier protein] reductase: IE339_02370, fabG, IE339_09970, IE339_10135, IE339_10240, IE339_15765, IE339_16770.
27. (3R)-3-Hydroxypalmitoyl-[acyl-carrier protein] <=> trans-Hexadec-2-enoyl-[acp]. (3R)-3-Hydroxypalmitoyl-[acyl-carrier protein] <=> trans-Hexadec-2-enoyl-[acp] + H2O (R04544, EC 4.2.1.59). Catalysed by 3-hydroxyacyl-[acyl-carrier-protein] dehydratase: fabZ.
28. trans-Hexadec-2-enoyl-[acp] <=> Hexadecanoyl-[acp]. Hexadecanoyl-[acp] + NAD+ <=> trans-Hexadec-2-enoyl-[acp] + NADH + H+ (R04969, EC 1.3.1.9). Catalysed by enoyl-[acyl-carrier protein] reductase I: fabI; enoyl-[acyl-carrier protein] reductase II: IE339_04010. Alternatively: Hexadecanoyl-[acp] + NADP+ <=> trans-Hexadec-2-enoyl-[acp] + NADPH + H+ (R04970, EC 1.3.1.10, 1.3.1.104). Catalysed by enoyl-[acyl-carrier protein] reductase I: fabI; enoyl-[acyl-carrier protein] reductase III: fabL.

beta-Oxidation (module M00087, complete in this genome)
1. Palmitoyl-CoA <=> trans-Hexadec-2-enoyl-CoA. Palmitoyl-CoA + FAD <=> trans-Hexadec-2-enoyl-CoA + FADH2 (R01279, EC 1.3.8.7). Catalysed by acyl-CoA dehydrogenase: IE339_08745, IE339_15385.
2. trans-Hexadec-2-enoyl-CoA <=> (S)-3-Hydroxyhexadecanoyl-CoA. (S)-3-Hydroxyhexadecanoyl-CoA <=> trans-Hexadec-2-enoyl-CoA + H2O (R04738, EC 4.2.1.17). Catalysed by enoyl-CoA hydratase: IE339_20215.
3. (S)-3-Hydroxyhexadecanoyl-CoA <=> 3-Oxopalmitoyl-CoA. (S)-3-Hydroxyhexadecanoyl-CoA + NAD+ <=> 3-Oxopalmitoyl-CoA + NADH + H+ (R04737, EC 1.1.1.35). Catalysed by 3-hydroxyacyl-CoA dehydrogenase: IE339_21685.
4. 3-Oxopalmitoyl-CoA <=> Tetradecanoyl-CoA + Acetyl-CoA. Tetradecanoyl-CoA + Acetyl-CoA <=> CoA + 3-Oxopalmitoyl-CoA (R03991, EC 2.3.1.16). Catalysed by acetyl-CoA acyltransferase: IE339_15380, IE339_21680.
5. Tetradecanoyl-CoA <=> trans-Tetradec-2-enoyl-CoA. Tetradecanoyl-CoA + FAD <=> trans-Tetradec-2-enoyl-CoA + FADH2 (R03990, EC 1.3.8.7). Catalysed by acyl-CoA dehydrogenase: IE339_08745, IE339_15385.
6. trans-Tetradec-2-enoyl-CoA <=> (S)-3-Hydroxytetradecanoyl-CoA. (S)-3-Hydroxytetradecanoyl-CoA <=> trans-Tetradec-2-enoyl-CoA + H2O (R04740, EC 4.2.1.17). Catalysed by enoyl-CoA hydratase: IE339_20215.
7. (S)-3-Hydroxytetradecanoyl-CoA <=> 3-Oxotetradecanoyl-CoA. (S)-3-Hydroxytetradecanoyl-CoA + NAD+ <=> 3-Oxotetradecanoyl-CoA + NADH (R04739, EC 1.1.1.35). Catalysed by 3-hydroxyacyl-CoA dehydrogenase: IE339_21685.
8. 3-Oxotetradecanoyl-CoA <=> Lauroyl-CoA + Acetyl-CoA. Lauroyl-CoA + Acetyl-CoA <=> CoA + 3-Oxotetradecanoyl-CoA (R03858, EC 2.3.1.16). Catalysed by acetyl-CoA acyltransferase: IE339_15380, IE339_21680.
9. Lauroyl-CoA <=> 2-trans-Dodecenoyl-CoA. Lauroyl-CoA + FAD <=> 2-trans-Dodecenoyl-CoA + FADH2 (R03857, EC 1.3.8.7). Catalysed by acyl-CoA dehydrogenase: IE339_08745, IE339_15385.
10. 2-trans-Dodecenoyl-CoA <=> (S)-3-Hydroxydodecanoyl-CoA. (S)-3-Hydroxydodecanoyl-CoA <=> 2-trans-Dodecenoyl-CoA + H2O (R04170, EC 4.2.1.17). Catalysed by enoyl-CoA hydratase: IE339_20215.
11. (S)-3-Hydroxydodecanoyl-CoA <=> 3-Oxododecanoyl-CoA. (S)-3-Hydroxydodecanoyl-CoA + NAD+ <=> 3-Oxododecanoyl-CoA + NADH + H+ (R04741, EC 1.1.1.35). Catalysed by 3-hydroxyacyl-CoA dehydrogenase: IE339_21685.
12. 3-Oxododecanoyl-CoA <=> Decanoyl-CoA + Acetyl-CoA. Decanoyl-CoA + Acetyl-CoA <=> CoA + 3-Oxododecanoyl-CoA (R04742, EC 2.3.1.16). Catalysed by acetyl-CoA acyltransferase: IE339_15380, IE339_21680.
13. Decanoyl-CoA <=> trans-Dec-2-enoyl-CoA. Decanoyl-CoA + FAD <=> trans-Dec-2-enoyl-CoA + FADH2 (R04754, EC 1.3.8.7). Catalysed by acyl-CoA dehydrogenase: IE339_08745, IE339_15385.
14. trans-Dec-2-enoyl-CoA <=> (S)-Hydroxydecanoyl-CoA. (S)-Hydroxydecanoyl-CoA <=> trans-Dec-2-enoyl-CoA + H2O (R04744, EC 4.2.1.17). Catalysed by enoyl-CoA hydratase: IE339_20215.
15. (S)-Hydroxydecanoyl-CoA <=> 3-Oxodecanoyl-CoA. (S)-Hydroxydecanoyl-CoA + NAD+ <=> 3-Oxodecanoyl-CoA + NADH + H+ (R04743, EC 1.1.1.35). Catalysed by 3-hydroxyacyl-CoA dehydrogenase: IE339_21685.
16. 3-Oxodecanoyl-CoA <=> Octanoyl-CoA + Acetyl-CoA. Octanoyl-CoA + Acetyl-CoA <=> CoA + 3-Oxodecanoyl-CoA (R03778, EC 2.3.1.16). Catalysed by acetyl-CoA acyltransferase: IE339_15380, IE339_21680.
17. Octanoyl-CoA <=> trans-Oct-2-enoyl-CoA. Octanoyl-CoA + FAD <=> trans-Oct-2-enoyl-CoA + FADH2 (R03777, EC 1.3.8.7). Catalysed by acyl-CoA dehydrogenase: IE339_08745, IE339_15385.
18. trans-Oct-2-enoyl-CoA <=> (S)-3-Hydroxyoctanoyl-CoA. (S)-3-Hydroxyoctanoyl-CoA <=> trans-Oct-2-enoyl-CoA + H2O (R04746, EC 4.2.1.17). Catalysed by enoyl-CoA hydratase: IE339_20215.
19. (S)-3-Hydroxyoctanoyl-CoA <=> 3-Oxooctanoyl-CoA. (S)-3-Hydroxyoctanoyl-CoA + NAD+ <=> 3-Oxooctanoyl-CoA + NADH + H+ (R04745, EC 1.1.1.35). Catalysed by 3-hydroxyacyl-CoA dehydrogenase: IE339_21685.
20. 3-Oxooctanoyl-CoA <=> Hexanoyl-CoA + Acetyl-CoA. Hexanoyl-CoA + Acetyl-CoA <=> CoA + 3-Oxooctanoyl-CoA (R04747, EC 2.3.1.16). Catalysed by acetyl-CoA acyltransferase: IE339_15380, IE339_21680.
21. Hexanoyl-CoA <=> trans-Hex-2-enoyl-CoA. Hexanoyl-CoA + FAD <=> trans-Hex-2-enoyl-CoA + FADH2 (R04751, EC 1.3.8.1, 1.3.8.7). Catalysed by butyryl-CoA dehydrogenase: IE339_22905; acyl-CoA dehydrogenase: IE339_08745, IE339_15385.
22. trans-Hex-2-enoyl-CoA <=> (S)-Hydroxyhexanoyl-CoA. Reaction R04749. No gene is listed for this step.
23. (S)-Hydroxyhexanoyl-CoA <=> 3-Oxohexanoyl-CoA. (S)-Hydroxyhexanoyl-CoA + NAD+ <=> 3-Oxohexanoyl-CoA + NADH + H+ (R04748, EC 1.1.1.35). Catalysed by 3-hydroxyacyl-CoA dehydrogenase: IE339_21685.
24. 3-Oxohexanoyl-CoA <=> Butanoyl-CoA + Acetyl-CoA. Acetyl-CoA + Butanoyl-CoA <=> CoA + 3-Oxohexanoyl-CoA (R01177, EC 2.3.1.16, 2.3.1.9). Catalysed by acetyl-CoA C-acetyltransferase: IE339_18345, IE339_22920; acetyl-CoA acyltransferase: IE339_15380, IE339_21680.
25. Butanoyl-CoA <=> Crotonoyl-CoA. Butanoyl-CoA + FAD <=> FADH2 + Crotonoyl-CoA (R01175, EC 1.3.8.1, 1.3.8.7). Catalysed by butyryl-CoA dehydrogenase: IE339_22905; acyl-CoA dehydrogenase: IE339_08745, IE339_15385.
26. Crotonoyl-CoA <=> (S)-3-Hydroxybutanoyl-CoA. (S)-3-Hydroxybutanoyl-CoA <=> Crotonoyl-CoA + H2O (R03026, EC 4.2.1.17). Catalysed by enoyl-CoA hydratase: IE339_20215.
27. (S)-3-Hydroxybutanoyl-CoA <=> Acetoacetyl-CoA. (S)-3-Hydroxybutanoyl-CoA + NAD+ <=> Acetoacetyl-CoA + NADH + H+ (R01975, EC 1.1.1.35). Catalysed by 3-hydroxyacyl-CoA dehydrogenase: IE339_21685.
28. Acetoacetyl-CoA <=> Acetyl-CoA. 2 Acetyl-CoA <=> CoA + Acetoacetyl-CoA (R00238, EC 2.3.1.16, 2.3.1.9). Catalysed by acetyl-CoA C-acetyltransferase: IE339_18345, IE339_22920; acetyl-CoA acyltransferase: IE339_15380, IE339_21680.

Citrate cycle (TCA cycle, Krebs cycle) (module M00009, complete in this genome)
1. Acetyl-CoA + Oxaloacetate <=> Citrate. Citrate + CoA <=> Acetyl-CoA + H2O + Oxaloacetate (R00351, EC 2.3.3.1, 2.3.3.5). Catalysed by citrate synthase: citZ (IE339_20415).
2. Citrate <=> Isocitrate. Citrate <=> cis-Aconitate + H2O (R01325, EC 4.2.1.3). Catalysed by aconitate hydratase: acnA (IE339_11340). Then: Isocitrate <=> cis-Aconitate + H2O (R01900, EC 4.2.1.3). Catalysed by aconitate hydratase: acnA. Alternatively: Citrate <=> Isocitrate (R01324, EC 4.2.1.3). Catalysed by aconitate hydratase: acnA.
3. Isocitrate <=> 2-Oxoglutarate. Isocitrate + NADP+ <=> Oxalosuccinate + NADPH + H+ (R01899, EC 1.1.1.42). Catalysed by isocitrate dehydrogenase: icd (IE339_20410). Then: Oxalosuccinate <=> 2-Oxoglutarate + CO2 (R00268, EC 1.1.1.42). Catalysed by isocitrate dehydrogenase: icd. Alternatively: Isocitrate + NADP+ <=> 2-Oxoglutarate + CO2 + NADPH + H+ (R00267, EC 1.1.1.42). Catalysed by isocitrate dehydrogenase: icd.
4. 2-Oxoglutarate + Enzyme N6-(lipoyl)lysine => [Dihydrolipoyllysine-residue succinyltransferase] S-succinyldihydrolipoyllysine. 2-Oxoglutarate + Thiamin diphosphate <=> 3-Carboxy-1-hydroxypropyl-ThPP + CO2 (R00621, EC 1.2.4.2). Catalysed by 2-oxoglutarate dehydrogenase E1 component: sucA (IE339_09020). Then: 3-Carboxy-1-hydroxypropyl-ThPP + Enzyme N6-(lipoyl)lysine <=> [Dihydrolipoyllysine-residue succinyltransferase] S-succinyldihydrolipoyllysine + Thiamin diphosphate (R03316, EC 1.2.4.2). Catalysed by 2-oxoglutarate dehydrogenase E1 component: sucA. Alternatively: 2-Oxoglutarate + Enzyme N6-(lipoyl)lysine <=> [Dihydrolipoyllysine-residue succinyltransferase] S-succinyldihydrolipoyllysine + CO2 (R01700, EC 1.2.4.2). Catalysed by 2-oxoglutarate dehydrogenase E1 component: sucA.
5. [Dihydrolipoyllysine-residue succinyltransferase] S-succinyldihydrolipoyllysine => Succinyl-CoA + Enzyme N6-(dihydrolipoyl)lysine. Succinyl-CoA + Enzyme N6-(dihydrolipoyl)lysine <=> CoA + [Dihydrolipoyllysine-residue succinyltransferase] S-succinyldihydrolipoyllysine (R02570, EC 2.3.1.61). Catalysed by 2-oxoglutarate dehydrogenase E2 component (dihydrolipoamide succinyltransferase): odhB (IE339_09025).
6. Enzyme N6-(dihydrolipoyl)lysine <=> Enzyme N6-(lipoyl)lysine. Enzyme N6-(dihydrolipoyl)lysine + NAD+ <=> Enzyme N6-(lipoyl)lysine + NADH + H+ (R07618, EC 1.8.1.4). Catalysed by dihydrolipoyl dehydrogenase: lpdA (IE339_05545), lpdA (IE339_18520).
Alternative to steps 4-5: 2-Oxoglutarate <=> Succinyl-CoA. 2 Reduced ferredoxin + Succinyl-CoA + CO2 + 2 H+ <=> 2 Oxidized ferredoxin + 2-Oxoglutarate + CoA (R01197, EC 1.2.7.11, 1.2.7.3). Catalysed by 2-oxoglutarate/2-oxoacid ferredoxin oxidoreductase subunit alpha: IE339_16715; 2-oxoglutarate/2-oxoacid ferredoxin oxidoreductase subunit beta: IE339_16710.
7. Succinyl-CoA <=> Succinate. ATP + Succinate + CoA <=> ADP + Orthophosphate + Succinyl-CoA (R00405, EC 6.2.1.5). Catalysed by succinyl-CoA synthetase alpha subunit: sucD (IE339_17260); succinyl-CoA synthetase beta subunit: sucC (IE339_17265). Alternatively: Succinyl-CoA + Acetate <=> Acetyl-CoA + Succinate (R10343, EC 2.8.3.18). Catalysed by succinyl-CoA:acetate CoA-transferase: IE339_23365.
8. Succinate <=> Fumarate. Quinone + Succinate <=> Hydroquinone + Fumarate (R02164, EC 1.3.5.1). Catalysed by succinate dehydrogenase flavoprotein subunit: sdhA (IE339_20175); succinate dehydrogenase iron-sulfur subunit: sdhB (IE339_20170); succinate dehydrogenase cytochrome b subunit: IE339_20180.
9. Fumarate <=> (S)-Malate. (S)-Malate <=> Fumarate + H2O (R01082, EC 4.2.1.2). Catalysed by fumarate hydratase, class I: IE339_02490; fumarate hydratase, class II: fumC (IE339_08820).
10. (S)-Malate <=> Oxaloacetate. (S)-Malate + NAD+ <=> Oxaloacetate + NADH + H+ (R00342, EC 1.1.1.37). Catalysed by malate dehydrogenase: mdh (IE339_20405). Alternatively: (S)-Malate + Quinone <=> Oxaloacetate + Hydroquinone (R00361, EC 1.1.5.4). Catalysed by malate dehydrogenase (quinone): IE339_23405.

Tetrahydrofolate biosynthesis, GTP => THF (module M00126, complete in this genome)
1. GTP <=> Formamidopyrimidine nucleoside triphosphate. GTP + H2O <=> Formamidopyrimidine nucleoside triphosphate (R00428, EC 3.5.4.16). Catalysed by GTP cyclohydrolase IA: folE (IE339_17940).
2. Formamidopyrimidine nucleoside triphosphate <=> 2,5-Diaminopyrimidine nucleoside triphosphate. Formamidopyrimidine nucleoside triphosphate + H2O <=> 2,5-Diaminopyrimidine nucleoside triphosphate + Formate (R05046, EC 3.5.4.16). Catalysed by GTP cyclohydrolase IA: folE.
3. 2,5-Diaminopyrimidine nucleoside triphosphate <=> 2,5-Diamino-6-(5'-triphosphoryl-3',4'-trihydroxy-2'-oxopentyl)-amino-4-oxopyrimidine (R05048, EC 3.5.4.16). Catalysed by GTP cyclohydrolase IA: folE.
4. 2,5-Diamino-6-(5'-triphosphoryl-3',4'-trihydroxy-2'-oxopentyl)-amino-4-oxopyrimidine <=> 7,8-Dihydroneopterin 3'-triphosphate. 7,8-Dihydroneopterin 3'-triphosphate + H2O <=> 2,5-Diamino-6-(5'-triphosphoryl-3',4'-trihydroxy-2'-oxopentyl)-amino-4-oxopyrimidine (R04639, EC 3.5.4.16). Catalysed by GTP cyclohydrolase IA: folE.
5. 7,8-Dihydroneopterin 3'-triphosphate <=> Dihydroneopterin phosphate. Reaction R04638. No gene is listed for this step.
6. Dihydroneopterin phosphate <=> 7,8-Dihydroneopterin. Reaction R04621. No gene is listed for this step.
Alternative to steps 5-6: 7,8-Dihydroneopterin 3'-triphosphate <=> 7,8-Dihydroneopterin. 7,8-Dihydroneopterin 3'-triphosphate + 3 H2O <=> 7,8-Dihydroneopterin + 3 Orthophosphate (R04620, EC 3.1.3.1). Catalysed by alkaline phosphatase: IE339_04485.
7. 7,8-Dihydroneopterin <=> 6-(Hydroxymethyl)-7,8-dihydropterin. 7,8-Dihydroneopterin <=> Glycolaldehyde + 6-(Hydroxymethyl)-7,8-dihydropterin (R03504, EC 4.1.2.25). Catalysed by 7,8-dihydroneopterin aldolase/epimerase/oxygenase: folB (IE339_00485).
8. 6-(Hydroxymethyl)-7,8-dihydropterin <=> 6-Hydroxymethyl-7,8-dihydropterin diphosphate. ATP + 6-(Hydroxymethyl)-7,8-dihydropterin <=> AMP + 6-Hydroxymethyl-7,8-dihydropterin diphosphate (R03503, EC 2.7.6.3). Catalysed by 2-amino-4-hydroxy-6-hydroxymethyldihydropteridine diphosphokinase: folK (IE339_00490).
9. From the product of step 7: 6-(Hydroxymethyl)-7,8-dihydropterin <=> Dihydropteroate. 6-(Hydroxymethyl)-7,8-dihydropterin + 4-Aminobenzoate <=> Dihydropteroate + H2O (R03066, EC 2.5.1.15). Catalysed by dihydropteroate synthase: folP (IE339_00480).
10. From the product of step 8: 6-Hydroxymethyl-7,8-dihydropterin diphosphate <=> Dihydropteroate. 6-Hydroxymethyl-7,8-dihydropterin diphosphate + 4-Aminobenzoate <=> Diphosphate + Dihydropteroate (R03067, EC 2.5.1.15). Catalysed by dihydropteroate synthase: folP.
11. Dihydropteroate <=> Dihydrofolate. ATP + Dihydropteroate + L-Glutamate <=> ADP + Orthophosphate + Dihydrofolate (R02237, EC 6.3.2.12, 6.3.2.17). Catalysed by dihydrofolate synthase / folylpolyglutamate synthase: IE339_19855.
12. Dihydrofolate <=> Tetrahydrofolate. Tetrahydrofolate + NAD+ <=> Dihydrofolate + NADH + H+ (R00936, EC 1.5.1.3). Catalysed by dihydrofolate reductase: folA (IE339_06790). Alternatively: Tetrahydrofolate + NADP+ <=> Dihydrofolate + NADPH + H+ (R00939, EC 1.5.1.3). Catalysed by dihydrofolate reductase: folA.

Pentose phosphate pathway (Pentose phosphate cycle) (module M00004, complete in this genome)
1. beta-D-Glucose 6-phosphate <=> D-Glucono-1,5-lactone 6-phosphate. beta-D-Glucose 6-phosphate + NADP+ <=> D-Glucono-1,5-lactone 6-phosphate + NADPH + H+ (R02736, EC 1.1.1.363, 1.1.1.49). Catalysed by glucose-6-phosphate 1-dehydrogenase: IE339_12630, IE339_23045. Alternatively: beta-D-Glucose 6-phosphate + NAD+ <=> D-Glucono-1,5-lactone 6-phosphate + NADH + H+ (R10907, EC 1.1.1.363). Catalysed by glucose-6-phosphate 1-dehydrogenase: IE339_12630, IE339_23045.
2. D-Glucono-1,5-lactone 6-phosphate <=> 6-Phospho-D-gluconate. D-Glucono-1,5-lactone 6-phosphate + H2O <=> 6-Phospho-D-gluconate (R02035, EC 3.1.1.31). Catalysed by 6-phosphogluconolactonase: IE339_08800.
3. 6-Phospho-D-gluconate <=> D-Ribulose 5-phosphate. 6-Phospho-D-gluconate + NADP+ <=> D-Ribulose 5-phosphate + CO2 + NADPH + H+ (R01528, EC 1.1.1.44). Catalysed by 6-phosphogluconate dehydrogenase: gnd (IE339_05460), gndA (IE339_23050), gnd (IE339_23180). Alternatively: 6-Phospho-D-gluconate + NAD+ <=> D-Ribulose 5-phosphate + CO2 + NADH + H+ (R10221, EC 1.1.1.343). Catalysed by 6-phosphogluconate dehydrogenase: gnd, gndA.
4. D-Ribulose 5-phosphate <=> D-Xylulose 5-phosphate (R01529, EC 5.1.3.1). Catalysed by ribulose-phosphate 3-epimerase: IE339_17420.
5. From the product of step 3: D-Ribulose 5-phosphate <=> D-Ribose 5-phosphate. D-Ribose 5-phosphate <=> D-Ribulose 5-phosphate (R01056, EC 5.3.1.6). Catalysed by ribose 5-phosphate isomerase A: rpiA (IE339_04535).
6. D-Ribose 5-phosphate + D-Xylulose 5-phosphate <=> Sedoheptulose 7-phosphate + D-Glyceraldehyde 3-phosphate. Sedoheptulose 7-phosphate + D-Glyceraldehyde 3-phosphate <=> D-Ribose 5-phosphate + D-Xylulose 5-phosphate (R01641, EC 2.2.1.1). Catalysed by transketolase: tkt (IE339_16210).
7. Sedoheptulose 7-phosphate + D-Glyceraldehyde 3-phosphate <=> D-Erythrose 4-phosphate + D-Fructose 6-phosphate (R08575, EC 2.2.1.2). Catalysed by transaldolase: fsa (IE339_12625), fsa (IE339_22865).
8. D-Erythrose 4-phosphate + D-Xylulose 5-phosphate <=> D-Fructose 6-phosphate + D-Glyceraldehyde 3-phosphate. D-Fructose 6-phosphate + D-Glyceraldehyde 3-phosphate <=> D-Erythrose 4-phosphate + D-Xylulose 5-phosphate (R01067, EC 2.2.1.1). Catalysed by transketolase: tkt.
9. D-Fructose 6-phosphate <=> alpha-D-Glucose 6-phosphate. alpha-D-Glucose 6-phosphate <=> D-Fructose 6-phosphate (R13199, EC 5.3.1.9). Catalysed by glucose-6-phosphate isomerase: IE339_21295.
10. alpha-D-Glucose 6-phosphate <=> beta-D-Glucose 6-phosphate (R02739, EC 5.3.1.9). Catalysed by glucose-6-phosphate isomerase: IE339_21295.

De novo purine biosynthesis, PRPP + glutamine => IMP (module M00048, complete in this genome)
1. 5-Phospho-alpha-D-ribose 1-diphosphate + L-Glutamine <=> 5-Phosphoribosylamine. 5-Phosphoribosylamine + Diphosphate + L-Glutamate <=> L-Glutamine + 5-Phospho-alpha-D-ribose 1-diphosphate + H2O (R01072, EC 2.4.2.14). Catalysed by amidophosphoribosyltransferase: IE339_01510.
2. 5-Phosphoribosylamine <=> 5'-Phosphoribosylglycinamide. ATP + 5-Phosphoribosylamine + Glycine <=> ADP + Orthophosphate + 5'-Phosphoribosylglycinamide (R04144, EC 6.3.4.13). Catalysed by phosphoribosylamine---glycine ligase: purD (IE339_01530).
3. 5'-Phosphoribosylglycinamide <=> 5'-Phosphoribosyl-N-formylglycinamide. 10-Formyltetrahydrofolate + 5'-Phosphoribosylglycinamide <=> Tetrahydrofolate + 5'-Phosphoribosyl-N-formylglycinamide (R04325, EC 2.1.2.2). Catalysed by phosphoribosylglycinamide formyltransferase 1: purN (IE339_01520).
4. 5'-Phosphoribosyl-N-formylglycinamide <=> 2-(Formamido)-N1-(5'-phosphoribosyl)acetamidine. ATP + 5'-Phosphoribosyl-N-formylglycinamide + L-Glutamine + H2O <=> ADP + Orthophosphate + 2-(Formamido)-N1-(5'-phosphoribosyl)acetamidine + L-Glutamate (R04463, EC 6.3.5.3). Catalysed by phosphoribosylformylglycinamidine synthase subunit PurS: purS (IE339_01495); phosphoribosylformylglycinamidine synthase subunit PurQ / glutaminase: purQ (IE339_01500); phosphoribosylformylglycinamidine synthase subunit PurL: purL (IE339_01505).
5. 2-(Formamido)-N1-(5'-phosphoribosyl)acetamidine <=> Aminoimidazole ribotide. ATP + 2-(Formamido)-N1-(5'-phosphoribosyl)acetamidine <=> ADP + Orthophosphate + Aminoimidazole ribotide (R04208, EC 6.3.3.1). Catalysed by phosphoribosylformylglycinamidine cyclo-ligase: IE339_01515.
6. Aminoimidazole ribotide <=> 5-Carboxyamino-1-(5-phospho-D-ribosyl)imidazole. ATP + Aminoimidazole ribotide + HCO3- <=> ADP + Orthophosphate + 5-Carboxyamino-1-(5-phospho-D-ribosyl)imidazole (R07404, EC 6.3.4.18). Catalysed by 5-(carboxyamino)imidazole ribonucleotide synthase: purK (IE339_01480).
7. 5-Carboxyamino-1-(5-phospho-D-ribosyl)imidazole <=> 1-(5-Phospho-D-ribosyl)-5-amino-4-imidazolecarboxylate (R07405, EC 5.4.99.18). Catalysed by 5-(carboxyamino)imidazole ribonucleotide mutase: purE (IE339_01475).
8. 1-(5-Phospho-D-ribosyl)-5-amino-4-imidazolecarboxylate <=> 1-(5'-Phosphoribosyl)-5-amino-4-(N-succinocarboxamide)-imidazole. ATP + 1-(5-Phospho-D-ribosyl)-5-amino-4-imidazolecarboxylate + L-Aspartate <=> ADP + Orthophosphate + 1-(5'-Phosphoribosyl)-5-amino-4-(N-succinocarboxamide)-imidazole (R04591, EC 6.3.2.6). Catalysed by phosphoribosylaminoimidazole-succinocarboxamide synthase: IE339_01490.
9. 1-(5'-Phosphoribosyl)-5-amino-4-(N-succinocarboxamide)-imidazole <=> 1-(5'-Phosphoribosyl)-5-amino-4-imidazolecarboxamide. 1-(5'-Phosphoribosyl)-5-amino-4-(N-succinocarboxamide)-imidazole <=> Fumarate + 1-(5'-Phosphoribosyl)-5-amino-4-imidazolecarboxamide (R04559, EC 4.3.2.2). Catalysed by adenylosuccinate lyase: purB (IE339_01485).
10. 1-(5'-Phosphoribosyl)-5-amino-4-imidazolecarboxamide <=> 1-(5'-Phosphoribosyl)-5-formamido-4-imidazolecarboxamide. 10-Formyltetrahydrofolate + 1-(5'-Phosphoribosyl)-5-amino-4-imidazolecarboxamide <=> Tetrahydrofolate + 1-(5'-Phosphoribosyl)-5-formamido-4-imidazolecarboxamide (R04560, EC 2.1.2.3). Catalysed by phosphoribosylaminoimidazolecarboxamide formyltransferase / IMP cyclohydrolase: purH (IE339_01525).
11. 1-(5'-Phosphoribosyl)-5-formamido-4-imidazolecarboxamide <=> IMP. IMP + H2O <=> 1-(5'-Phosphoribosyl)-5-formamido-4-imidazolecarboxamide (R01127, EC 3.5.4.10). Catalysed by phosphoribosylaminoimidazolecarboxamide formyltransferase / IMP cyclohydrolase: purH.
